Glutathione metabolism in Francisella tularensis subsp. tularensis SCHU S4
Subsystem of KBase model GCF_000008985.1, a genome-scale metabolic model of Francisella tularensis subsp. tularensis SCHU S4. It holds 5 reactions and 9 genes.
The model file names no subsystems; reactions are grouped by the subsystem or pathway that their identifiers have in BiGG, VMH, KEGG or MetaCyc, so a group may be only a fragment of its pathway.

reaction | equation | compartment | EC | gene rule | PMID
gamma-L-Glutamyl-L-cysteine:glycine ligase (ADP-forming) | ATP + Glycine + gamma-Glutamylcysteine => ADP + Phosphate + GSH + H+ | cytosol | 6.3.2.3 | FTT_0926 | -
glutathione gamma-glutamylaminopeptidase | H2O + GSH <=> L-Glutamate + Cys-Gly | cytosol | 2.3.2.2, 3.4.19.13 | FTT_1181c | -
L-Glutamate:L-cysteine gamma-ligase (ADP-forming) | ATP + L-Glutamate + L-Cysteine => ADP + Phosphate + H+ + gamma-Glutamylcysteine | cytosol | 6.3.2.2 | FTT_0367c | -
L-cysteinylglycine dipeptidase | H2O + Cys-Gly <=> Glycine + L-Cysteine | cytosol | 3.4.11.1, 3.4.11.2, 3.4.11.23 | FTT_0393 or FTT_1318c or FTT_1793c or FTT_0803 or FTT_1094c or FTT_0803 | -
glutathione:NADP+ oxidoreductase | NADP + 2 GSH <=> NADPH + H+ + Oxidized glutathione | cytosol | 1.6.4.2, 1.8.1.7 | FTT_0955c | -